One subsystem of Longilinea_sp (FreilichLab/Supplementary_methanogenesis), a genome-scale metabolic model of an organism or community that the file does not name: 15 reactions and 11 genes.
The model file names no subsystems; reactions are grouped by the subsystem or pathway that their identifiers have in BiGG, VMH, KEGG or MetaCyc, so a group may be only a fragment of its pathway.

1. L-aspartate:NADP+ oxidoreductase (deaminating), EC 1.4.1.21
   NADP + L-Aspartate => 2 H+ + Iminoaspartate + NADPH  (cytosol_0)

2. glycerone phosphate iminosuccinate alkyltransferase cyclizing, EC 2.5.1.72
   Iminoaspartate + Glycerone-phosphate => Phosphate + H+ + Quinolinate + 2 H2O  (cytosol_0)

3. Nicotinate nucleotide pyrophosphate phosphoribosyltransferase carboxylating, EC 2.4.2.19
   2 H+ + Quinolinate + PRPP => Nicotinate ribonucleotide + PPi + CO2  (cytosol_0)
   Genes: fig_6666666_929602_peg_1476

4. Nicotinate D ribonucleotide diphosphate phosphoribosyltransferase, EC 2.4.2.11
   Nicotinate ribonucleotide + PPi <=> H+ + Niacin + PRPP  (cytosol_0)
   Genes: fig_6666666_929602_peg_175

5. Nicotinate D-ribonucleoside:orthophosphate ribosyltransferase, EC 2.4.2.1
   Phosphate + Nicotinate D-ribonucleoside <=> Niacin + Ribose 1-phosphate  (cytosol_0)
   Genes: fig_6666666_929602_peg_2587

6. N-Ribosylnicotinamide:orthophosphate ribosyltransferase, EC 2.4.2.1
   Phosphate + N-Ribosylnicotinamide <=> Ribose 1-phosphate + Nicotinamide  (cytosol_0)
   Genes: fig_6666666_929602_peg_2587

7. Nicotinamide amidohydrolase, EC 3.5.1.19, 3.5.1.4
   Nicotinamide + H2O => NH3 + Niacin  (cytosol_0)
   Genes: fig_6666666_929602_peg_1748 or fig_6666666_929602_peg_1315

8. Nicotinate D-ribonucleotide phosphohydrolase, EC 3.1.3.5
   Nicotinate ribonucleotide + H2O => Phosphate + H+ + Nicotinate D-ribonucleoside  (cytosol_0)
   Genes: fig_6666666_929602_peg_164

9. ATP:nicotinamide-nucleotide adenylyltransferase, EC 2.7.7.1, 2.7.7.18
   Nicotinate ribonucleotide + ATP <=> Deamido-NAD + PPi  (cytosol_0)
   Genes: fig_6666666_929602_peg_1351

10. deamido NAD plus ammonia ligase AMP forming, EC 6.3.1.5, 6.3.5.1
   NH3 + Deamido-NAD + ATP => PPi + NAD + AMP  (cytosol_0)
   Genes: fig_6666666_929602_peg_838 or fig_6666666_929602_peg_1810

11. ATP:NAD+ 2'-phosphotransferase, EC 2.7.1.23
   ATP + NAD <=> NADP + ADP  (cytosol_0)
   Genes: fig_6666666_929602_peg_2654

12. Reaction Added from: gene association: original name:N-ribosylnicotinamide ribohydrolase added from:Thermomicrobium_SEED_model, EC 3.2.2.1
   N-Ribosylnicotinamide + H2O => H+ + Nicotinamide + D-Ribose  (cytosol_0)

13. Nicotinamide ribonucleotide phosphohydrolase, EC 3.1.3.5
   H2O + Nicotinamide ribonucleotide => Phosphate + H+ + N-Ribosylnicotinamide  (cytosol_0)
   Genes: fig_6666666_929602_peg_164

14. ATP:N-ribosylnicotinamide 5'-phosphotransferase, EC 2.7.1.22
   N-Ribosylnicotinamide + ATP <=> ADP + Nicotinamide ribonucleotide  (cytosol_0)
   Genes: fig_6666666_929602_peg_644

15. ATP:nicotinamide-nucleotide adenylyltransferase, EC 2.7.7.1, 2.7.7.18
   ATP + Nicotinamide ribonucleotide <=> PPi + NAD  (cytosol_0)
   Genes: fig_6666666_929602_peg_1351

Subsystem: Nicotinate and nicotinamide metabolism